GDP-mannosebiosynthesisI in an organism or community that the file does not name
Subsystem of PlantCoreMetabolism v2.0.0 (cropsinsilico/tissue-specific-FBA-models), a genome-scale metabolic model of an organism or community that the file does not name. It holds 4 reactions.

1. 2.7.7.13-RXN:Mannose-1-phosphate guanylyltransferase
   MANNOSE-1P + 0.35 aGTP + 0.65 GTP + H+ => GDP-MANNOSE + 0.35 aPPI + 0.65 PPi  (cytoplasm)

2. PGLUCISOM-RXN:Glucose-6-phosphate isomerase, EC 5.3.1.9
   GLC-6-P <=> FRUCTOSE-6P  (cytoplasm)

3. MANNPISOM-RXN:Mannose-6-phosphate isomerase, EC 5.3.1.8
   FRUCTOSE-6P <=> MANNOSE-6P  (cytoplasm)

4. PGLUCISOM-RXN:Glucose-6-phosphate isomerase, EC 5.3.1.9
   GLC-6-P <=> FRUCTOSE-6P  (plastid)